One subsystem of AGORA2 Bacteroides ovatus CL03T12C18, a genome-scale metabolic model of Bacteroides ovatus CL03T12C18, version 2.01: 26 reactions and 33 genes.

- CMP + 2 H+ + Plasmenylethanolamine <-> 1-Alkenyl-2-acylglycerol + CDP-ethanolamine(1-) in the cytosol. R07384, encoded by HMPREF1070_RS22045 or WP_004324395.1.
- Ethanolamine -> Acetaldehyde + Ammonium in the cytosol. Ethanolamine ammonia-lyase (EC 4.3.1.7), encoded by WP_004324678.1 or HMPREF1070_RS19970.
- Acetyl-CoA + D-Glucosamine 1-phosphate -> N-Acetyl-D-glucosamine 1-phosphate + CoA + H+ in the cytosol. glucosamine-1-phosphate N-acetyltransferase (EC 2.3.1.157), encoded by 997886.3.2840_5_4.peg.
- ATP + Ammonium + Undecaprenyl-diphospho-N-acetylmuramoyl-(N-acetylglucosamine)-L-alanyl-D-glutamyl-L-lysyl-D-alanyl-D-alanine -> ADP + H+ + phosphate + Undecaprenyl-diphospho-N-acetylmuramoyl-(N-acetylglucosamine)-L-alanyl-D-glutaminyl-L-lysyl-D-alanyl-D-alanine in the cytosol. glutamine synthetase (uaaAgld) (EC 6.3.1.2), encoded by HMPREF1070_RS11325.
- dTDP-4-oxo-2,6-dideoxy-D-glucose <-> dTDP-4-oxo-2,6-dideoxy-L-mannose in the cytosol. dTDP-4-oxo-2,6-dideoxy-D-glucose 3,5-epimerase, encoded by HMPREF1070_RS12865.
- dTDP-4-oxo-2,6-dideoxy-alpha-D-glucose <-> dTDP-4-oxo-2,6-dideoxy-L-glucose in the cytosol. dTDP-4-oxo-2,6-dideoxy-L-glucose epimerase, encoded by HMPREF1070_RS12865.
- D-Glucosamine 1-phosphate <-> D-Glucosamine 6-phosphate in the cytosol. phosphoglucosamine mutase (EC 5.4.2.10), encoded by 997886.3.1510_3.peg.
- (Glycerophosphate)n + UDPglucose <-> alpha-D-Glucosylpoly(glycerol phosphate) + H+ + UDP in the cytosol. UDPglucose:poly(glycerol-phosphate) alpha-D-glucosyltransferase (EC 2.4.1.52), encoded by HMPREF1070_RS05000.
- dTDP-4-dehydro-6-deoxy-alpha-D-glucose(2-) -> dTDP-4-dehydro-6-deoxy-L-mannose(2-) in the cytosol. DTDP-4-Dehydrorhamnose 3, 5-Epimerase (EC 5.1.3.13), encoded by HMPREF1070_RS11850 or rfbC or HMPREF1070_RS11130 or WP_004325814.1.
- 45 UDP-N-acetyl-D-galactosamine(2-) + 45 UDP-D-glucuronate <-> 45 H+ + teichuronic acid (GlcA + GalNac, 45 repeating unit) + 45 UDP + 45 UMP in the cytosol. teichuronic acid n=45 unlinked GalNAc-GlcA repeated, encoded by unknown gene and HMPREF1070_RS22380 and HMPREF1070_RS03960 and unknown genes.
- H+ + NADPH + UDP-N-acetyl-3-O-(1-carboxyvinyl)-D-glucosamine -> NADP+ + UDP-N-acetylmuramate in the cytosol. UDP-N-acetylenolpyruvoylglucosamine reductase (EC 1.1.1.158), encoded by murB or HMPREF1070_RS01325.
- L-alanine + ATP + UDP-N-acetylmuramate -> ADP + H+ + phosphate + UDP-N-acetylmuramoyl-L-alanine in the cytosol. UDP-N-acetylmuramoyl-L-alanine synthetase (EC 6.3.2.8), encoded by HMPREF1070_RS22065 or WP_004326641.1.
- ATP + D-Glutamate + UDP-N-acetylmuramoyl-L-alanine -> ADP + H+ + phosphate + UDP-N-acetylmuramoyl-L-alanyl-D-glutamate in the cytosol. UDP-N-acetylmuramoyl-L-alanyl-D-glutamate synthetase (EC 6.3.2.9), encoded by HMPREF1070_RS22050 or WP_004324394.1.
- ATP + L-lysine + UDP-N-acetylmuramoyl-L-alanyl-D-glutamate <-> ADP + H+ + phosphate + UDP-N-acetylmuramoyl-L-alanyl-alpha-D-glutamyl-L-lysine in the cytosol. UDP-N-acetylmuramoyl-L-alanyl-D-glutamate:L-lysine ligase, encoded by HMPREF1070_RS17855 or WP_004308571.1.
- meso-2,6-Diaminoheptanedioate + ATP + UDP-N-acetylmuramoyl-L-alanyl-D-glutamate -> ADP + H+ + phosphate + UDP-N-acetylmuramoyl-L-alanyl-D-gamma-glutamyl-meso-2,6-diaminopimelate in the cytosol. UDP-N-acetylmuramoyl-L-alanyl-D-glutamyl-meso-2,6-diaminopimelate synthetase (EC 6.3.2.13), encoded by HMPREF1070_RS22040.
- D-Alanyl-D-alanine + ATP + UDP-N-acetylmuramoyl-L-alanyl-D-gamma-glutamyl-meso-2,6-diaminopimelate -> ADP + H+ + phosphate + UDP-N-acetylmuramoyl-L-alanyl-D-glutamyl-meso-2,6-diaminopimeloyl-D-alanyl-D-alanine in the cytosol. UDP-N-acetylmuramoyl-L-alanyl-D-glutamyl-meso-2,6-diaminopimeloyl-D-alanyl-D-alanine synthetase (EC 6.3.2.15), no gene assigned.
- Undecaprenyl phosphate + UDP-N-acetylmuramoyl-L-alanyl-D-glutamyl-meso-2,6-diaminopimeloyl-D-alanyl-D-alanine -> Undecaprenyl-diphospho-N-acetylmuramoyl-L-alanyl-D-glutamyl-meso-2,6-diaminopimeloyl-D-alanyl-D-alanine + UMP in the cytosol. phospho-N-acetylmuramoyl-pentapeptide-transferase (meso-2,6-diaminopimelate) (EC 2.7.8.13), encoded by WP_004324395.1 or HMPREF1070_RS22045.
- UDP-N-acetyl-alpha-D-glucosamine(2-) + Undecaprenyl-diphospho-N-acetylmuramoyl-L-alanyl-D-glutamyl-meso-2,6-diaminopimeloyl-D-alanyl-D-alanine -> H+ + Undecaprenyl-diphospho-N-acetylmuramoyl-(N-acetylglucosamine)-L-ala-D-glu-meso-2,6-diaminopimeloyl-D-ala-D-ala + UDP in the cytosol. UDP-N-acetylglucosamine-N-acetylmuramyl-(pentapeptide)pyrophosphoryl-undecaprenol N-acetylglucosamine transferase (EC 2.4.1.227), encoded by (HMPREF1070_RS22060 or WP_032848418.1) or HMPREF1070_RS07615.
- ATP + Ammonium + Undecaprenyl-diphospho-N-acetylmuramoyl-(N-acetylglucosamine)-L-ala-D-glu-meso-2,6-diaminopimeloyl-D-ala-D-ala -> ADP + H+ + phosphate + Undecaprenyl-diphospho-N-acetylmuramoyl-(N-acetylglucosamine)-L-alanyl-D-glutaminyl-meso-2,6-diaminopimeloyl-D-alanyl-D-alanine in the cytosol. glutamine synthetase (uaagmda) (EC 6.3.1.2), encoded by HMPREF1070_RS11325.
- Peptidoglycan polymer (n-1 subunits) + H+ + Undecaprenyl-diphospho-N-acetylmuramoyl-(N-acetylglucosamine)-L-ala-D-glu-meso-2,6-diaminopimeloyl-D-ala-D-ala -> Peptidoglycan polymer (n subunits) + CO2 + Undecaprenyl diphosphate in the cytosol. Peptidoglycan subunit synthesis, encoded by HMPREF1070_RS02160 or HMPREF1070_RS14560.
- H2O + Undecaprenyl diphosphate -> H+ + phosphate + Undecaprenyl phosphate in the cytosol. undecaprenyl-diphosphatase (EC 3.6.1.27), encoded by HMPREF1070_RS23440.
- UDP-N-acetylmuramoyl-L-alanyl-gamma-D-glutamyl-L-lysyl-D-alanyl-D-alanine + Undecaprenyl phosphate -> Undecaprenyl-diphospho-N-acetylmuramoyl-L-alanyl-gamma-D-glutamyl-L-lysyl-D-alanyl-D-alanine + UMP in the cytosol. phospho-N-acetylmuramoyl-pentapeptide-transferase (gamma-glutamate) (EC 2.7.8.13), encoded by HMPREF1070_RS22045 or WP_004324395.1.
- Undecaprenyl-diphospho-N-acetylmuramoyl-L-alanyl-gamma-D-glutamyl-L-lysyl-D-alanyl-D-alanine + UDP-N-acetyl-alpha-D-glucosamine(2-) -> H+ + Undecaprenyl-diphospho-N-acetylmuramoyl-(N-acetylglucosamine)-L-alanyl-gamma-D-glutamyl-L-lysyl-D-alanyl-D-alanine + UDP in the cytosol. UDP-N-acetylglucosamine-N-acetylmuramyl-(pentapeptide)pyrophosphoryl-undecaprenol N-acetylglucosamine transferase (EC 2.4.1.227), encoded by (WP_032848418.1 or HMPREF1070_RS22060) or HMPREF1070_RS07615.
- ATP + Ammonium + Undecaprenyl-diphospho-N-acetylmuramoyl-(N-acetylglucosamine)-L-alanyl-gamma-D-glutamyl-L-lysyl-D-alanyl-D-alanine -> ADP + H+ + phosphate + Undecaprenyl-diphospho-N-acetylmuramoyl-(N-acetylglucosamine)-L-alanyl-D-isoglutaminyl-L-lysyl-D-alanyl-D-alanine in the cytosol. glutamine synthetase (uaaGgla) (EC 6.3.1.2), encoded by HMPREF1070_RS11325.
- Farnesyl diphosphate + 8 Isopentenyl diphosphate -> 8 Diphosphate + Undecaprenyl diphosphate in the cytosol. Undecaprenyl diphosphate synthase (EC 2.5.1.31), encoded by HMPREF1070_RS23155 or HMPREF1070_RS20790.
- 2-Octaprenyl-6-methoxy-1,4-benzoquinone + S-Adenosyl-L-methionine -> 2-Octaprenyl-3-methyl-6-methoxy-1,4-benzoquinone + S-Adenosyl-L-homocysteine + H+ in the cytosol. URFGTT (EC 2.1.1.-), encoded by 997886.3.1813_13.peg.

Genes: HMPREF1070_RS17855, WP_004308571.1, HMPREF1070_RS22045, WP_004324395.1, WP_004324678.1, HMPREF1070_RS19970, 997886.3.2840_5_4.peg, HMPREF1070_RS11325, HMPREF1070_RS12865, HMPREF1070_RS02160, HMPREF1070_RS14560, 997886.3.1510_3.peg, HMPREF1070_RS05000, HMPREF1070_RS11850, rfbC, HMPREF1070_RS11130, WP_004325814.1, HMPREF1070_RS22380, HMPREF1070_RS03960, HMPREF1070_RS22040, WP_032848418.1, HMPREF1070_RS22060, HMPREF1070_RS07615, HMPREF1070_RS22050, WP_004324394.1, HMPREF1070_RS22065, WP_004326641.1, murB, HMPREF1070_RS01325, HMPREF1070_RS23440, HMPREF1070_RS23155, HMPREF1070_RS20790, 997886.3.1813_13.peg

Subsystem: Cell wall biosynthesis